One subsystem of Streptomyces coelicolor A3(2) (ModelSEED/ProjectNotebooks), a genome-scale metabolic model of Streptomyces coelicolor A3(2): 4 reactions and 5 genes.
The model file names no subsystems; reactions are grouped by the subsystem or pathway that their identifiers have in BiGG, VMH, KEGG or MetaCyc, so a group may be only a fragment of its pathway.

1. Biotin:CoA ligase (AMP-forming), EC 6.2.1.11, 6.3.4.10, 6.3.4.11
   PPi + Biotinyl-5-AMP -> BIOT + H+ + ATP  (cytosol)
   Genes: peg_4882

2. 6-Carboxyhexanoyl-CoA:L-alanine C-carboxyhexanoyltransferase, EC 2.3.1.47
   Pimeloyl-CoA + L-Alanine + H+ -> CO2 + CoA + 8-Amino-7-oxononanoate  (cytosol)
   Genes: peg_1210 or peg_5839

3. S-Adenosyl-L-methionine:8-amino-7-oxononanoate aminotransferase, EC 2.6.1.62
   S-Adenosyl-L-methionine + 8-Amino-7-oxononanoate <-> 7-8-Diaminononanoate + S-Adenosyl-4-methylthio-2-oxobutanoate  (cytosol)
   Genes: peg_1212

4. 7,8-Diaminononanoate:carbon-dioxide cyclo-ligase, EC 6.3.3.3
   CO2 + 7-8-Diaminononanoate + ATP -> Dethiobiotin + ADP + 3 H+ + Phosphate  (cytosol)
   Genes: peg_1213

Genes: peg_4882, peg_1212, peg_1210, peg_5839, peg_1213

Subsystem: Biotin metabolism